# Propanoate metabolism - Yersinia pseudotuberculosis EP2/+
KEGG pathway ypr00640
Organism: Yersinia pseudotuberculosis EP2/+ (Prokaryotes > Bacteria > Enterobacteria > Yersinia)
Derived from the reference map by orthology, which does not show that the pathway is active here.
Class: Metabolism > Carbohydrate metabolism

Reactions
  Propenoyl-CoA <=> 3-Hydroxypropionyl-CoA. 3-Hydroxypropionyl-CoA <=> Propenoyl-CoA + H2O (R03045, EC 4.2.1.17). Catalysed by 3-hydroxyacyl-CoA dehydrogenase / enoyl-CoA hydratase / 3-hydroxybutyryl-CoA epimerase: fadJ (BZ20_3574); 3-hydroxyacyl-CoA dehydrogenase / enoyl-CoA hydratase / 3-hydroxybutyryl-CoA epimerase / enoyl-CoA isomerase: fadB (BZ20_1857).
  3-Oxopropanoate => Acetyl-CoA. 3-Oxopropanoate + CoA + NAD+ <=> Acetyl-CoA + CO2 + NADH + H+ (R00705, EC 1.2.1.18, 1.2.1.27). Catalysed by malonate-semialdehyde dehydrogenase (acetylating) / methylmalonate-semialdehyde dehydrogenase: mmsA (BZ20_955).
  3-Oxopropanoate => Acetyl-CoA. 3-Oxopropanoate + CoA + NADP+ <=> Acetyl-CoA + CO2 + NADPH + H+ (R00706, EC 1.2.1.18). Catalysed by malonate-semialdehyde dehydrogenase (acetylating) / methylmalonate-semialdehyde dehydrogenase: mmsA.
  (Z)-But-2-ene-1,2,3-tricarboxylate <=> (2S,3R)-3-Hydroxybutane-1,2,3-tricarboxylate. (2S,3R)-3-Hydroxybutane-1,2,3-tricarboxylate <=> (Z)-But-2-ene-1,2,3-tricarboxylate + H2O (R04425, EC 4.2.1.99). Catalysed by aconitate hydratase 2 / 2-methylisocitrate dehydratase: acnB (BZ20_1369); aconitate hydratase A / 2-methylisocitrate dehydratase: acnA (BZ20_4107).
  (2S,3R)-3-Hydroxybutane-1,2,3-tricarboxylate <=> Succinate. (2S,3R)-3-Hydroxybutane-1,2,3-tricarboxylate <=> Pyruvate + Succinate (R00409, EC 4.1.3.30). Catalysed by isocitrate/methylisocitrate lyase: aceA (BZ20_2451).
  Propanoyl-CoA <=> Propionyladenylate. Propionyladenylate + CoA <=> AMP + Propanoyl-CoA (R00926, EC 6.2.1.1). Catalysed by acetyl-CoA synthetase: acs (BZ20_1803).
  Propionyladenylate <=> Propanoate. ATP + Propanoate <=> Diphosphate + Propionyladenylate (R01354, EC 6.2.1.1). Catalysed by acetyl-CoA synthetase: acs.
  Propanoyl phosphate <=> Propanoyl-CoA. Propanoyl-CoA + Orthophosphate <=> Propanoyl phosphate + CoA (R00921, EC 2.3.1.8). Catalysed by phosphate acetyltransferase: pta (BZ20_3612).
  2-Oxobutanoate <=> Propanoyl-CoA. 2-Oxobutanoate + CoA <=> Propanoyl-CoA + Formate (R06987, EC 2.3.1.54). Catalysed by formate C-acetyltransferase: pflB (BZ20_568).
  Enzyme N6-(dihydrolipoyl)lysine => Enzyme N6-(lipoyl)lysine. Enzyme N6-(dihydrolipoyl)lysine + NAD+ <=> Enzyme N6-(lipoyl)lysine + NADH + H+ (R07618, EC 1.8.1.4). Catalysed by dihydrolipoyl dehydrogenase: lpdA (BZ20_1371), BZ20_2004.
  Propanoate <=> Propanoyl phosphate. ATP + Propanoate <=> ADP + Propanoyl phosphate (R01353, EC 2.7.2.1). Catalysed by acetate kinase: ackA (BZ20_3613).
  Propenoyl-CoA => Propanoyl-CoA. Propanoyl-CoA + NADP+ <=> Propenoyl-CoA + NADPH + H+ (R00919, EC 1.3.1.-). Catalysed by acrylyl-CoA reductase (NADPH): BZ20_2548.
  beta-Alanine <=> 3-Oxopropanoate. beta-Alanine + 2-Oxoglutarate <=> 3-Oxopropanoate + L-Glutamate (R00908, EC 2.6.1.19). Catalysed by 4-aminobutyrate aminotransferase: gabT (BZ20_3397).
  Acetyl-CoA => Malonyl-CoA. ATP + Acetyl-CoA + HCO3- <=> ADP + Orthophosphate + Malonyl-CoA (R00742, EC 6.4.1.2). Catalysed by acetyl-CoA carboxylase, biotin carboxylase subunit: accC (BZ20_2543); acetyl-CoA carboxylase carboxyl transferase subunit alpha: accA (BZ20_3178); acetyl-CoA carboxylase carboxyl transferase subunit beta: accD (BZ20_3594); acetyl-CoA carboxylase biotin carboxyl carrier protein: accB (BZ20_2544).
  (S)-Methylmalonate semialdehyde => Propanoyl-CoA. (S)-Methylmalonate semialdehyde + CoA + NAD+ <=> Propanoyl-CoA + CO2 + NADH + H+ (R00935, EC 1.2.1.27). Catalysed by malonate-semialdehyde dehydrogenase (acetylating) / methylmalonate-semialdehyde dehydrogenase: mmsA.
  Succinate <=> Succinyl-CoA. ATP + Succinate + CoA <=> ADP + Orthophosphate + Succinyl-CoA (R00405, EC 6.2.1.5). Catalysed by succinyl-CoA synthetase alpha subunit: sucD (BZ20_851); succinyl-CoA synthetase beta subunit: sucC (BZ20_852).
  Glycerone phosphate => Methylglyoxal. Glycerone phosphate <=> Methylglyoxal + Orthophosphate (R01016, EC 4.2.3.3). Catalysed by methylglyoxal synthase: mgsA (BZ20_513).
  Methylglyoxal => Hydroxyacetone. Methylglyoxal + NADPH + H+ <=> Hydroxyacetone + NADP+ (R02528, EC 1.1.1.-). Catalysed by NADP-dependent alcohol dehydrogenase: yqhD (BZ20_2740).
